Nitrogen metabolism in Lactobacillus casei (strain BD-II)
Subsystem of Path2Models BMID000000142475, a genome-scale metabolic model of Lactobacillus casei (strain BD-II). It holds 6 reactions and 7 genes.
The model assigns no subsystems; reactions are grouped by the KEGG pathway of their KEGG reaction, so a group may be only a fragment of its pathway. Arrows are two-way because the pipeline did not curate directions.

1. L-Glutamate:ammonia ligase (ADP-forming), EC 6.3.1.2
   H(+) + L-glutamine zwitterion + ADP + phosphate ⇌ NH4(+) + ATP + L-glutamate  (intracellular)
   Genes: LCBD_0504 or LCBD_1853
   KEGG R00253

2. L-Glutamate:NADP+ oxidoreductase (transaminating), EC 1.4.1.13
   H(+) + 2-oxoglutarate + L-glutamine zwitterion + NADPH ⇌ NADP(+) + 2 L-glutamate  (intracellular)
   Genes: LCBD_2732 or LCBD_2733 or LCBD_0697 or LCBD_2330
   KEGG R00114

3. L-glutamate:NAD+ oxidoreductase (transaminating), EC 1.4.1.14
   H(+) + NADH(2-) + 2-oxoglutarate + L-glutamine zwitterion ⇌ NAD(+) + 2 L-glutamate  (intracellular)
   Genes: LCBD_2732 or LCBD_2733 or LCBD_0697 or LCBD_2330
   KEGG R00093

4. L-Glutamate:NADP+ oxidoreductase (deaminating), EC 1.4.1.13, 1.4.1.2, 1.4.1.3, 1.4.1.4
   H2O + NADP(+) + L-glutamate ⇌ H(+) + NH4(+) + 2-oxoglutarate + NADPH  (intracellular)
   Genes: LCBD_0697 or LCBD_2732 or LCBD_2733
   KEGG R00248

5. L-glutamate:NAD+ oxidoreductase (deaminating), EC 1.4.1.2, 1.4.1.3, 1.4.1.4
   H2O + NAD(+) + L-glutamate ⇌ H(+) + NADH(2-) + NH4(+) + 2-oxoglutarate  (intracellular)
   Genes: LCBD_0697 or LCBD_2732 or LCBD_2733
   KEGG R00243

6. carbonate hydro-lyase (carbon-dioxide-forming), EC 1.6.5.4, 4.2.1.1
   H(+) + bicarbonate ⇌ CO(2) + H2O  (intracellular)
   Genes: LCBD_0714
   KEGG R00132, R10092